One subsystem of AGORA2 Streptococcus agalactiae GB00226, a genome-scale metabolic model of Streptococcus agalactiae GB00226, version 2.01: 10 reactions.

1. Cobinamide adenyltransferase, EC 2.5.1.17
   ATP + Cobinamide + proton ⇌ Adenosyl cobinamide + triphosphate(5-)  (cytosol)
   MetaNetX MNXR81868

2. Adenosyl cobinamide kinase, EC 2.7.1.156
   Adenosyl cobinamide + ATP → Adenosyl cobinamide phosphate + ADP + proton  (cytosol)
   MetaNetX MNXR81559

3. Adenosyl cobinamide phosphate guanyltransferase, EC 2.7.1.156
   Adenosyl cobinamide phosphate + GTP + proton → Adenosine-GDP-cobinamide + Diphosphate  (cytosol)
   MetaNetX MNXR356

4. Adenosylcobalamin 5-phosphate synthase, EC 3.1.3.73
   Adenosine-GDP-cobinamide + N1-(alpha-D-ribosyl)-5,6-dimethylbenzimidazole → Adenosylcobalamin + GMP + proton  (cytosol)
   MetaNetX MNXR81563

5. Oxygen Independent coproporphyrinogen-III oxidase, EC 1.3.99.22
   2 S-Adenosyl-L-methionine + Coproporphyrinogen III → 2 Carbon dioxide + 2 5-Deoxyadenosine + 2 L-methionine + Protoporphyrinogen IX  (cytosol)
   MetaNetX MNXR1273

6. protoporphyrinogen oxidase (anaerobic), EC 1.3.3.4
   3 Fumarate + Protoporphyrinogen IX → Protoporphyrin + 3 Succinate  (cytosol)
   MetaNetX MNXR69778

7. alpha-ribazole 5-phosphate phosphatase, EC 3.1.3.-
   N1-(5-Phospho-alpha-D-ribosyl)-5,6-dimethylbenzimidazole + Water → hydrogenphosphate + N1-(alpha-D-ribosyl)-5,6-dimethylbenzimidazole  (cytosol)
   MetaNetX MNXR4671

8. uroporphyrinogen methyltransferase, EC 2.1.1.107
   2 S-Adenosyl-L-methionine + Uroporphyrinogen III → 2 S-Adenosyl-L-homocysteine + dihydrosirohydrochlorin + proton  (cytosol)
   MetaNetX MNXR5286

9. sirohydrochlorin dehydrogenase (NAD), EC 1.3.1.76, 2.1.1.107
   dihydrosirohydrochlorin + Nicotinamide adenine dinucleotide → proton + Nicotinamide adenine dinucleotide - reduced + sirohydrochlorin  (cytosol)
   MetaNetX MNXR69898

10. sirohydrochlorin ferrochelatase, EC 2.1.1.107, 1.3.1.76, 4.99.1.4
   Fe2+ + sirohydrochlorin → 3 proton + Siroheme  (cytosol)
   MetaNetX MNXR69900

Subsystem: Vitamin B12 metabolism